Lysine biosynthesis in Lactobacillus acidophilus NCFM
Subsystem of Lactobacillus_acidophilus_NCFM_SEED_model (Waschina/gapseqEval), a genome-scale metabolic model of Lactobacillus acidophilus NCFM. It holds 7 reactions and 4 genes.
The model file names no subsystems; reactions are grouped by the subsystem or pathway that their identifiers have in BiGG, VMH, KEGG or MetaCyc, so a group may be only a fragment of its pathway.

reaction | equation | compartment | EC | gene rule | PMID
rxn01972_c0: N6-Acetyl-LL-2,6-diaminoheptanedioate amidohydrolase | H2O + N-acetyl-LL-2,6-diaminopimelate <-> Acetate + LL-2,6-Diaminopimelate | cytosol_0 | 3.5.1.47 | fig|272621.13.peg.815 | -
rxn01974_c0: LL-2,6-Diaminoheptanedioate 2-epimerase | LL-2,6-Diaminopimelate <-> meso-2,6-Diaminopimelate | cytosol_0 | 5.1.1.7 | fig|272621.13.peg.811 | -
rxn00313_c0: meso 2 6 diaminoheptanedioate carboxy lyase L lysine forming | H+ + meso-2,6-Diaminopimelate <-> CO2 + L-Lysine | cytosol_0 | 4.1.1.20 | fig|272621.13.peg.813 | -
rxn02011_c0: UDP N acetylmuramoyl L alanyl D glutamate L meso 2 6 diaminoheptanedioate gamma ligase ADP forming | UDP-N-acetylmuramoyl-L-alanyl-D-glutamate + ATP + meso-2,6-Diaminopimelate -> Phosphate + UDP-N-acetylmuramoyl-L-alanyl-D-gamma-glutamyl-meso-2-6-diaminopimelate + H+ + ADP | cytosol_0 | 6.3.2.13 | unknown gene | -
rxn03164_c0: UDP N acetylmuramoyl L alanyl D glutamyl meso 2 6 diaminoheptanedioate D alanyl D alanine ligaseADP forming | Ala-Ala + ATP + UDP-N-acetylmuramoyl-L-alanyl-D-gamma-glutamyl-meso-2-6-diaminopimelate -> UDP-N-acetylmuramoyl-L-alanyl-D-glutamyl-6-carboxy-L-lysyl-D-alanyl- D-alanine + H+ + ADP + Phosphate | cytosol_0 | 6.3.2.10, 6.3.2.15 | unknown gene | -
rxn03012_c0: rxn03012 | L-2-Amino-6-oxopimelate -> H2O + H+ + tetrahydrodipicolinate | cytosol_0 | 3.5.99.- | unknown gene | -
rxn03030_c0: Acetyl-CoA:L-2,3,4,5-tetrahydrodipicolinate N2-acetyltransferase | H2O + Acetyl-CoA + tetrahydrodipicolinate <-> CoA + L-2-Acetamido-6-oxopimelate | cytosol_0 | 2.3.1.89 | fig|272621.13.peg.814 | -